KBase model GCF_000266905.1: Streptomycin biosynthesis
Organism: Mycolicibacterium chubuense NBB4
6 reactions and 11 genes.
The model file names no subsystems; reactions are grouped by the subsystem or pathway that their identifiers have in BiGG, VMH, KEGG or MetaCyc, so a group may be only a fragment of its pathway.

- Glucose-1-phosphate + TTP <=> PPi + dTDPglucose in the cytosol. dTTP:alpha-D-glucose-1-phosphate thymidylyltransferase (EC 2.7.7.24), encoded by MYCCH_RS06405.
- dTDPglucose => H2O + dTDP-4-oxo-6-deoxy-D-glucose in the cytosol. dTDPglucose 4,6-hydro-lyase (EC 4.2.1.46), encoded by MYCCH_RS04870 and MYCCH_RS22565 and MYCCH_RS06400.
- dTDP-4-oxo-6-deoxy-D-glucose <=> dTDP-4-oxo-L-rhamnose in the cytosol. dTDP-4-dehydro-6-deoxy-D-glucose 3,5-epimerase (EC 5.1.3.13), encoded by MYCCH_RS04865 and MYCCH_RS06395.
- NADP + dTDP-rhamnose <=> NADPH + H+ + dTDP-4-oxo-L-rhamnose in the cytosol. dTDP-6-deoxy-L-mannose:NADP+ 4-oxidoreductase (EC 1.1.1.133), encoded by MYCCH_RS06395 and MYCCH_RS06520.
- H2O + Inositol 3-phosphate => Phosphate + L-Inositol in the cytosol. 1D-myo-Inositol 3-phosphate phosphohydrolase (EC 3.1.3.25), encoded by MYCCH_RS10565.
- NAD + L-Inositol <=> NADH + H+ + 2-Inosose in the cytosol. myo-Inositol:NAD+ 2-oxidoreductase (EC 1.1.1.18), encoded by MYCCH_RS01500 and MYCCH_RS16955 and MYCCH_RS16990.